Model Exported from COBRA Toolbox (hongzhonglu/yeast_GEM_multi_omics_analysis): Arachidonic acid metabolism
Organism: Saccharomyces cerevisiae S288C
6 reactions and 1 gene.

reaction | equation | compartment | EC | gene rule | PMID
leukotriene A4 hydrolase | H2O + leukotriene A4 <-> (5S,6S)-di-HETE | cytoplasm | - | LAP2 [YNL045W] | -
leukotriene A4 hydrolase | H2O + leukotriene A4 <-> (5S,6S)-di-HETE | cytoplasm | - | LAP2 [YNL045W] | -
leukotriene A4 hydrolase | H2O + leukotriene A4 <-> Delta(6)-trans,Delta(8)-cis-leukotriene B4 | cytoplasm | - | LAP2 [YNL045W] | -
leukotriene A4 hydrolase | H2O + leukotriene A4 <-> Delta(6)-trans,Delta(8)-cis-leukotriene B4 | cytoplasm | - | LAP2 [YNL045W] | -
leukotriene A4 hydrolase | H2O + leukotriene A4 <-> leukotriene B4 | cytoplasm | - | LAP2 [YNL045W] | -
leukotriene A4 hydrolase | H2O + leukotriene A4 <-> leukotriene B4 | cytoplasm | - | LAP2 [YNL045W] | -